A KEGG organism pathway
Organism: Citrobacter sp. Y3 (Prokaryotes > Bacteria > Enterobacteria > Citrobacter)
Projected from a reference pathway through KEGG orthologs, so not all of it need apply to this organism.
Only part of this genome's gene assignments is listed here.

[Reaction sequence 1 (genes listed for only part of it)]
1. Palmitoyl-CoA => trans-Hexadec-2-enoyl-CoA. Palmitoyl-CoA + FAD <=> trans-Hexadec-2-enoyl-CoA + FADH2 (R01279, EC 1.3.99.-). Catalysed by acyl-CoA dehydrogenase: fadE (HAP28_06060).
2. trans-Hexadec-2-enoyl-CoA <=> (S)-3-Hydroxyhexadecanoyl-CoA. (S)-3-Hydroxyhexadecanoyl-CoA <=> trans-Hexadec-2-enoyl-CoA + H2O (R04738, EC 4.2.1.17). Catalysed by 3-hydroxyacyl-CoA dehydrogenase / enoyl-CoA hydratase / 3-hydroxybutyryl-CoA epimerase: fadJ (HAP28_17610); 3-hydroxyacyl-CoA dehydrogenase / enoyl-CoA hydratase / 3-hydroxybutyryl-CoA epimerase / enoyl-CoA isomerase: fadB (HAP28_24640).
3. (S)-3-Hydroxyhexadecanoyl-CoA <=> 3-Oxopalmitoyl-CoA. (S)-3-Hydroxyhexadecanoyl-CoA + NAD+ <=> 3-Oxopalmitoyl-CoA + NADH + H+ (R04737, EC 1.1.1.35). Catalysed by 3-hydroxyacyl-CoA dehydrogenase / enoyl-CoA hydratase / 3-hydroxybutyryl-CoA epimerase: fadJ; 3-hydroxyacyl-CoA dehydrogenase / enoyl-CoA hydratase / 3-hydroxybutyryl-CoA epimerase / enoyl-CoA isomerase: fadB.
4. 3-Oxopalmitoyl-CoA <=> Tetradecanoyl-CoA + Acetyl-CoA. Tetradecanoyl-CoA + Acetyl-CoA <=> CoA + 3-Oxopalmitoyl-CoA (R03991, EC 2.3.1.16). Catalysed by acetyl-CoA acyltransferase: fadI (HAP28_17615), fadA (HAP28_24645).
5. Tetradecanoyl-CoA => trans-Tetradec-2-enoyl-CoA. Tetradecanoyl-CoA + FAD <=> trans-Tetradec-2-enoyl-CoA + FADH2 (R03990, EC 1.3.99.-). Catalysed by acyl-CoA dehydrogenase: fadE.
6. trans-Tetradec-2-enoyl-CoA <=> (S)-3-Hydroxytetradecanoyl-CoA. (S)-3-Hydroxytetradecanoyl-CoA <=> trans-Tetradec-2-enoyl-CoA + H2O (R04740, EC 4.2.1.17). Catalysed by 3-hydroxyacyl-CoA dehydrogenase / enoyl-CoA hydratase / 3-hydroxybutyryl-CoA epimerase: fadJ; 3-hydroxyacyl-CoA dehydrogenase / enoyl-CoA hydratase / 3-hydroxybutyryl-CoA epimerase / enoyl-CoA isomerase: fadB.
7. (S)-3-Hydroxytetradecanoyl-CoA <=> 3-Oxotetradecanoyl-CoA. (S)-3-Hydroxytetradecanoyl-CoA + NAD+ <=> 3-Oxotetradecanoyl-CoA + NADH (R04739, EC 1.1.1.35). Catalysed by 3-hydroxyacyl-CoA dehydrogenase / enoyl-CoA hydratase / 3-hydroxybutyryl-CoA epimerase: fadJ; 3-hydroxyacyl-CoA dehydrogenase / enoyl-CoA hydratase / 3-hydroxybutyryl-CoA epimerase / enoyl-CoA isomerase: fadB.
8. 3-Oxotetradecanoyl-CoA <=> Lauroyl-CoA + Acetyl-CoA. Lauroyl-CoA + Acetyl-CoA <=> CoA + 3-Oxotetradecanoyl-CoA (R03858, EC 2.3.1.16). Catalysed by acetyl-CoA acyltransferase: fadI, fadA.
9. Lauroyl-CoA => 2-trans-Dodecenoyl-CoA. Lauroyl-CoA + FAD <=> 2-trans-Dodecenoyl-CoA + FADH2 (R03857, EC 1.3.99.-). Catalysed by acyl-CoA dehydrogenase: fadE.
10. 2-trans-Dodecenoyl-CoA <=> (S)-3-Hydroxydodecanoyl-CoA. (S)-3-Hydroxydodecanoyl-CoA <=> 2-trans-Dodecenoyl-CoA + H2O (R04170, EC 4.2.1.17). Catalysed by 3-hydroxyacyl-CoA dehydrogenase / enoyl-CoA hydratase / 3-hydroxybutyryl-CoA epimerase: fadJ; 3-hydroxyacyl-CoA dehydrogenase / enoyl-CoA hydratase / 3-hydroxybutyryl-CoA epimerase / enoyl-CoA isomerase: fadB.
11. (S)-3-Hydroxydodecanoyl-CoA <=> 3-Oxododecanoyl-CoA. (S)-3-Hydroxydodecanoyl-CoA + NAD+ <=> 3-Oxododecanoyl-CoA + NADH + H+ (R04741, EC 1.1.1.35). Catalysed by 3-hydroxyacyl-CoA dehydrogenase / enoyl-CoA hydratase / 3-hydroxybutyryl-CoA epimerase: fadJ; 3-hydroxyacyl-CoA dehydrogenase / enoyl-CoA hydratase / 3-hydroxybutyryl-CoA epimerase / enoyl-CoA isomerase: fadB.
12. 3-Oxododecanoyl-CoA <=> Decanoyl-CoA + Acetyl-CoA. Decanoyl-CoA + Acetyl-CoA <=> CoA + 3-Oxododecanoyl-CoA (R04742, EC 2.3.1.16). Catalysed by acetyl-CoA acyltransferase: fadI, fadA.
13. Decanoyl-CoA => trans-Dec-2-enoyl-CoA. Decanoyl-CoA + FAD <=> trans-Dec-2-enoyl-CoA + FADH2 (R04754, EC 1.3.99.-). Catalysed by acyl-CoA dehydrogenase: fadE.
14. trans-Dec-2-enoyl-CoA <=> (S)-Hydroxydecanoyl-CoA. (S)-Hydroxydecanoyl-CoA <=> trans-Dec-2-enoyl-CoA + H2O (R04744, EC 4.2.1.17). Catalysed by 3-hydroxyacyl-CoA dehydrogenase / enoyl-CoA hydratase / 3-hydroxybutyryl-CoA epimerase: fadJ; 3-hydroxyacyl-CoA dehydrogenase / enoyl-CoA hydratase / 3-hydroxybutyryl-CoA epimerase / enoyl-CoA isomerase: fadB.
15. (S)-Hydroxydecanoyl-CoA <=> 3-Oxodecanoyl-CoA. Reaction R04743.
16. 3-Oxodecanoyl-CoA <=> Octanoyl-CoA + Acetyl-CoA. Octanoyl-CoA + Acetyl-CoA <=> CoA + 3-Oxodecanoyl-CoA (R03778, EC 2.3.1.16). Catalysed by acetyl-CoA acyltransferase: fadI, fadA.
17. Octanoyl-CoA => trans-Oct-2-enoyl-CoA. Octanoyl-CoA + FAD <=> trans-Oct-2-enoyl-CoA + FADH2 (R03777, EC 1.3.99.-). Catalysed by acyl-CoA dehydrogenase: fadE.
18. trans-Oct-2-enoyl-CoA <=> (S)-3-Hydroxyoctanoyl-CoA. (S)-3-Hydroxyoctanoyl-CoA <=> trans-Oct-2-enoyl-CoA + H2O (R04746, EC 4.2.1.17). Catalysed by 3-hydroxyacyl-CoA dehydrogenase / enoyl-CoA hydratase / 3-hydroxybutyryl-CoA epimerase: fadJ; 3-hydroxyacyl-CoA dehydrogenase / enoyl-CoA hydratase / 3-hydroxybutyryl-CoA epimerase / enoyl-CoA isomerase: fadB.
19. (S)-3-Hydroxyoctanoyl-CoA <=> 3-Oxooctanoyl-CoA. (S)-3-Hydroxyoctanoyl-CoA + NAD+ <=> 3-Oxooctanoyl-CoA + NADH + H+ (R04745, EC 1.1.1.35). Catalysed by 3-hydroxyacyl-CoA dehydrogenase / enoyl-CoA hydratase / 3-hydroxybutyryl-CoA epimerase: fadJ; 3-hydroxyacyl-CoA dehydrogenase / enoyl-CoA hydratase / 3-hydroxybutyryl-CoA epimerase / enoyl-CoA isomerase: fadB.
20. 3-Oxooctanoyl-CoA <=> Hexanoyl-CoA + Acetyl-CoA. Hexanoyl-CoA + Acetyl-CoA <=> CoA + 3-Oxooctanoyl-CoA (R04747, EC 2.3.1.16). Catalysed by acetyl-CoA acyltransferase: fadI, fadA.
21. Hexanoyl-CoA => trans-Hex-2-enoyl-CoA. Hexanoyl-CoA + FAD <=> trans-Hex-2-enoyl-CoA + FADH2 (R04751, EC 1.3.99.-). Catalysed by acyl-CoA dehydrogenase: fadE.
22. trans-Hex-2-enoyl-CoA <=> (S)-Hydroxyhexanoyl-CoA. (S)-Hydroxyhexanoyl-CoA <=> trans-Hex-2-enoyl-CoA + H2O (R04749, EC 4.2.1.17). Catalysed by 3-hydroxyacyl-CoA dehydrogenase / enoyl-CoA hydratase / 3-hydroxybutyryl-CoA epimerase: fadJ; 3-hydroxyacyl-CoA dehydrogenase / enoyl-CoA hydratase / 3-hydroxybutyryl-CoA epimerase / enoyl-CoA isomerase: fadB.
23. (S)-Hydroxyhexanoyl-CoA <=> 3-Oxohexanoyl-CoA. (S)-Hydroxyhexanoyl-CoA + NAD+ <=> 3-Oxohexanoyl-CoA + NADH + H+ (R04748, EC 1.1.1.35). Catalysed by 3-hydroxyacyl-CoA dehydrogenase / enoyl-CoA hydratase / 3-hydroxybutyryl-CoA epimerase: fadJ; 3-hydroxyacyl-CoA dehydrogenase / enoyl-CoA hydratase / 3-hydroxybutyryl-CoA epimerase / enoyl-CoA isomerase: fadB.
24. 3-Oxohexanoyl-CoA <=> Butanoyl-CoA + Acetyl-CoA. Acetyl-CoA + Butanoyl-CoA <=> CoA + 3-Oxohexanoyl-CoA (R01177, EC 2.3.1.16). Catalysed by acetyl-CoA acyltransferase: fadI, fadA.
25. Butanoyl-CoA => Crotonoyl-CoA. Butanoyl-CoA + FAD <=> FADH2 + Crotonoyl-CoA (R01175, EC 1.3.99.-). Catalysed by acyl-CoA dehydrogenase: fadE.
26. Crotonoyl-CoA <=> (S)-3-Hydroxybutanoyl-CoA. (S)-3-Hydroxybutanoyl-CoA <=> Crotonoyl-CoA + H2O (R03026, EC 4.2.1.17). Catalysed by 3-hydroxyacyl-CoA dehydrogenase / enoyl-CoA hydratase / 3-hydroxybutyryl-CoA epimerase: fadJ; 3-hydroxyacyl-CoA dehydrogenase / enoyl-CoA hydratase / 3-hydroxybutyryl-CoA epimerase / enoyl-CoA isomerase: fadB.
27. (S)-3-Hydroxybutanoyl-CoA <=> Acetoacetyl-CoA. (S)-3-Hydroxybutanoyl-CoA + NAD+ <=> Acetoacetyl-CoA + NADH + H+ (R01975, EC 1.1.1.35). Catalysed by 3-hydroxyacyl-CoA dehydrogenase / enoyl-CoA hydratase / 3-hydroxybutyryl-CoA epimerase: fadJ; 3-hydroxyacyl-CoA dehydrogenase / enoyl-CoA hydratase / 3-hydroxybutyryl-CoA epimerase / enoyl-CoA isomerase: fadB.
28. Acetoacetyl-CoA <=> Acetyl-CoA. 2 Acetyl-CoA <=> CoA + Acetoacetyl-CoA (R00238, EC 2.3.1.16). Catalysed by acetyl-CoA acyltransferase: fadI, fadA.

[Further reactions]
  Hexadecanoic acid <=> Palmitoyl-CoA. ATP + Hexadecanoic acid + CoA <=> AMP + Palmitoyl-CoA + Diphosphate (R01280, EC 6.2.1.3). Catalysed by long-chain-fatty-acid---CoA ligase: fadD (HAP28_14910).
  (S)-3-Hydroxybutanoyl-CoA <=> (R)-3-Hydroxybutanoyl-CoA (R03276, EC 5.1.2.3). Catalysed by 3-hydroxyacyl-CoA dehydrogenase / enoyl-CoA hydratase / 3-hydroxybutyryl-CoA epimerase: fadJ; 3-hydroxyacyl-CoA dehydrogenase / enoyl-CoA hydratase / 3-hydroxybutyryl-CoA epimerase / enoyl-CoA isomerase: fadB.
  Acyl-carrier protein + Long-chain fatty acid <=> Long-chain acyl-[acyl-carrier protein]. ATP + Long-chain fatty acid + Acyl-carrier protein <=> AMP + Diphosphate + Long-chain acyl-[acyl-carrier protein] (R01406, EC 6.2.1.20). Catalysed by acyl-[acyl-carrier-protein]-phospholipid O-acyltransferase / long-chain-fatty-acid--[acyl-carrier-protein] ligase: aas (HAP28_20550).
  cis,cis-3,6-Dodecadienoyl-CoA <=> trans,cis-Lauro-2,6-dienoyl-CoA (R04756, EC 5.3.3.8). Catalysed by 3-hydroxyacyl-CoA dehydrogenase / enoyl-CoA hydratase / 3-hydroxybutyryl-CoA epimerase / enoyl-CoA isomerase: fadB.
  Primary alcohol <=> Aldehyde. Primary alcohol + NAD+ <=> Aldehyde + NADH + H+ (R00623, EC 1.1.1.1). Catalysed by acetaldehyde dehydrogenase / alcohol dehydrogenase: adhE (HAP28_13150).

This pathway is Fatty acid degradation - Citrobacter sp. Y3.
KEGG pathway ciy00071
Class: Metabolism > Lipid metabolism

[Modules complete in this genome]
  beta-Oxidation, acyl-CoA synthesis (M00086)
  beta-Oxidation (M00087)
